Mannan Metabolism in an organism or community that the file does not name
Subsystem of SRR9205772.asm1 (Gibbons-Lab/2021_microbiome_course_data), a genome-scale metabolic model of an organism or community that the file does not name. It holds 3 reactions and 1 gene.
The model file names no subsystems; reactions are grouped by the subsystem or pathway that their identifiers have in BiGG, VMH, KEGG or MetaCyc, so a group may be only a fragment of its pathway.

1. Mannase
   H2O + Mannotetraose → D-Mannose + Mannotriose (beta-1,4)  (cytosol)
   Genes: k141_122_148

2. Mannase
   H2O + Mannotriose (beta-1,4) → D-Mannose + Mannobiose (beta-1,4)  (cytosol)
   Genes: k141_122_148

3. Mannase
   H2O + Mannobiose (beta-1,4) → 2 D-Mannose  (cytosol)
   Genes: k141_122_148